A KEGG organism pathway
Organism: Yersinia pseudotuberculosis YPIII (serotype O:3) (Prokaryotes > Bacteria > Enterobacteria > Yersinia)
The steps and any description are KEGG's general ones. This genome's genes are matched to them by orthology.

Reactions
  5-Carboxy-2-pentenoyl-CoA => (3S)-3-Hydroxyadipyl-CoA. 5-Carboxy-2-pentenoyl-CoA + H2O <=> (3S)-3-Hydroxyadipyl-CoA (R06942, EC 4.2.1.17). Catalysed by 3-hydroxyacyl-CoA dehydrogenase / enoyl-CoA hydratase / 3-hydroxybutyryl-CoA epimerase: YPK_1509; 3-hydroxyacyl-CoA dehydrogenase / enoyl-CoA hydratase / 3-hydroxybutyryl-CoA epimerase / enoyl-CoA isomerase: YPK_3933.
  (3S)-3-Hydroxyadipyl-CoA => 3-Oxoadipyl-CoA. (3S)-3-Hydroxyadipyl-CoA + NAD+ <=> 3-Oxoadipyl-CoA + NADH + H+ (R06941, EC 1.1.1.35). Catalysed by 3-hydroxyacyl-CoA dehydrogenase / enoyl-CoA hydratase / 3-hydroxybutyryl-CoA epimerase: YPK_1509; 3-hydroxyacyl-CoA dehydrogenase / enoyl-CoA hydratase / 3-hydroxybutyryl-CoA epimerase / enoyl-CoA isomerase: YPK_3933.

The pathway described above: Caprolactam degradation - Yersinia pseudotuberculosis YPIII (serotype O:3)
KEGG pathway ypy00930
Class: Metabolism > Xenobiotics biodegradation and metabolism
